One subsystem of 795 (SBRG/Pseudomonas_putida_GEMs), a genome-scale metabolic model of an organism or community that the file does not name: 158 reactions and 169 genes.
The model file names no subsystems; reactions are grouped by the subsystem or pathway that their identifiers have in BiGG, VMH, KEGG or MetaCyc, so a group may be only a fragment of its pathway.

reaction | equation | compartment | EC | gene rule | PMID
acyl carrier protein synthase | Apoprotein + CoA => Acyl carrier protein + H+ + Adenosine 3',5'-bisphosphate | cytosol | 2.7.8.7 | PP_1183 | -
4 amino 4 deoxychorismate synthase | Chorismate + L-Glutamine => 4-amino-4-deoxychorismate + L-Glutamate | cytosol | 2.6.1.85 | PP_2329 or 12633_01870 | -
4 aminobenzoate synthase | 4-amino-4-deoxychorismate => 4-Aminobenzoate + H+ + Pyruvate | cytosol | 4.1.3.38 | PP_1917 | -
1 deoxy D xylulose 5 phosphate synthase | Glyceraldehyde 3-phosphate + H+ + Pyruvate => CO2 + 1-deoxy-D-xylulose 5-phosphate | cytosol | 2.2.1.7 | PP_0527 | -
1 deoxy D xylulose reductoisomerase | 1-deoxy-D-xylulose 5-phosphate + H+ + NADPH => 2-C-methyl-D-erythritol 4-phosphate + NADP+ | cytosol | 1.1.1.267 | PP_1597 | -
2 C methyl D erythritol 4 phosphate cytidylyltransferase | 2-C-methyl-D-erythritol 4-phosphate + CTP + H+ => 4-(cytidine 5'-diphospho)-2-C-methyl-D-erythritol + Diphosphate | cytosol | 2.7.7.60 | PP_1614 | -
4 cytidine 5 diphospho 2 C methyl D erythritol kinase | 4-(cytidine 5'-diphospho)-2-C-methyl-D-erythritol + ATP => 2-phospho-4-(cytidine 5'-diphospho)-2-C-methyl-D-erythritol + ADP + H+ | cytosol | 2.7.1.148 | PP_0723 | -
2 C methyl D erythritol 2 4 cyclodiphosphate synthase | 2-phospho-4-(cytidine 5'-diphospho)-2-C-methyl-D-erythritol => 2-C-methyl-D-erythritol 2,4-cyclodiphosphate + CMP | cytosol | 4.6.1.12 | PP_1618 or 12633_01188 | -
2C methyl D erythritol 2 4 cyclodiphosphate dehydratase | 2-C-methyl-D-erythritol 2,4-cyclodiphosphate + 2 Flavodoxin reduced + H+ => 2 Flavodoxin semi oxidized + 1-hydroxy-2-methyl-2-(E)-butenyl 4-diphosphate + H2O | cytosol | - | PP_1625 and PP_0853 | -
1 hydroxy 2 methyl 2 E butenyl 4 diphosphate reductase dmpp | 1-hydroxy-2-methyl-2-(E)-butenyl 4-diphosphate + H+ + NADH => Dimethylallyl diphosphate + H2O + NAD+ | cytosol | 1.17.1.2 | PP_0606 | -
dimethylallyltranstransferase | Dimethylallyl diphosphate + Isopentenyl diphosphate => Geranyl diphosphate + Diphosphate | cytosol | 2.5.1.1 | PP_0528 | -
geranyltranstransferase | Geranyl diphosphate + Isopentenyl diphosphate => Farnesyl diphosphate + Diphosphate | cytosol | 2.5.1.10 | PP_0528 | -
Heme O synthase | Farnesyl diphosphate + H2O + Protoheme => Heme O + Diphosphate | cytosol | 2.5.1.- | PP_0816 or PP_0110 | -
Octaprenyl pyrophosphate synthase | Farnesyl diphosphate + 5 Isopentenyl diphosphate => All-trans-Octaprenyl diphosphate + 5 Diphosphate | cytosol | 2.5.1.90 | PP_0687 or 12633_00749 | -
Hydroxybenzoate octaprenyltransferase | 4-Hydroxybenzoate + All-trans-Octaprenyl diphosphate => 3-Octaprenyl-4-hydroxybenzoate + Diphosphate | cytosol | 2.5.1.39 | PP_5318 | -
Octaprenyl hydroxybenzoate decarboxylase | 3-Octaprenyl-4-hydroxybenzoate + H+ => 2-Octaprenylphenol + CO2 | cytosol | 4.1.1.98 | PP_5213 or PP_0548 | -
2 Octaprenylphenol hydroxylase | 2-Octaprenylphenol + 0.5 O2 => 2-Octaprenyl-6-hydroxyphenol | cytosol | - | PP_5013 | -
2 octaprenyl 6 hydroxyphenol methylase | 2-Octaprenyl-6-hydroxyphenol + S-Adenosyl-L-methionine => 2-Octaprenyl-6-methoxyphenol + S-Adenosyl-L-homocysteine + H+ | cytosol | 2.1.1.222 | PP_1765 | -
2 octaprenyl 6 methoxyphenol hydroxylase | 2-Octaprenyl-6-methoxyphenol + 0.5 O2 => 2-Octaprenyl-6-methoxy-1,4-benzoquinol | cytosol | - | PP_5199 or 12633_05324 | -
2 Octaprenyl 6 methoxy benzoquinol methylase | 2-Octaprenyl-6-methoxy-1,4-benzoquinol + S-Adenosyl-L-methionine => 2-Octaprenyl-3-methyl-6-methoxy- 1,4-benzoquinol + S-Adenosyl-L-homocysteine + H+ | cytosol | 2.1.1.201 | PP_5011 | -
2 Octaprenyl 3 methyl 6 methoxy 1 4 benzoquinol hydroxylase | 2-Octaprenyl-3-methyl-6-methoxy- 1,4-benzoquinol + 0.5 O2 => 2-Octaprenyl-3-methyl-5-hydroxy-6-methoxy-1,4-benzoquinol | cytosol | - | PP_0427 or PP_5197 | -
3 Dimethylubiquinonol 3 methyltransferase | 2-Octaprenyl-3-methyl-5-hydroxy-6-methoxy-1,4-benzoquinol + S-Adenosyl-L-methionine => S-Adenosyl-L-homocysteine + H+ + Ubiquinol-8 | cytosol | 2.1.1.64 | PP_1765 | -
Undecaprenyl diphosphate synthase | Farnesyl diphosphate + 8 Isopentenyl diphosphate => 8 Diphosphate + Undecaprenyl diphosphate | cytosol | 2.5.1, 2.5.1.31, 2.5.1. | PP_1595 or 12633_01166 | -
isopentenyl diphosphate D isomerase | Isopentenyl diphosphate <=> Dimethylallyl diphosphate | cytosol | 5.3.3.2 | PP_0565 | -
1 hydroxy 2 methyl 2 E butenyl 4 diphosphate reductase ipdp | 1-hydroxy-2-methyl-2-(E)-butenyl 4-diphosphate + H+ + NADH => H2O + Isopentenyl diphosphate + NAD+ | cytosol | 1.17.1.2 | PP_0606 | -
Pyridoxine 5 phosphate synthase | 1-deoxy-D-xylulose 5-phosphate + NAD+ + O-Phospho-4-hydroxy-L-threonine => CO2 + 2 H2O + H+ + NADH + Pyridoxine 5'-phosphate + Phosphate | cytosol | - | PP_0402 and PP_1436 | -
pyridoxine 5 phosphate oxidase | O2 + Pyridoxine 5'-phosphate => Hydrogen peroxide + Pyridoxal 5'-phosphate | cytosol | 1.4.3.5 | PP_1129 | -
thiazole phosphate synthesis | ATP + L-Cysteine + 1-deoxy-D-xylulose 5-phosphate + L-Tyrosine => 4-Hydroxy-benzyl alcohol + 4-Methyl-5-(2-phosphoethyl)-thiazole + L-Alanine + AMP + CO2 + H2O + H+ + Diphosphate | cytosol | - | (PP_0842 or PP_2435) and PP_5104 and PP_5045 and PP_5105 | -
thiamine phosphate diphosphorylase | 2-Methyl-4-amino-5-hydroxymethylpyrimidine diphosphate + 4-Methyl-5-(2-phosphoethyl)-thiazole + H+ => Diphosphate + Thiamin monophosphate | cytosol | 2.5.1.3 | PP_4783 | -
thiamine phosphate kinase | ATP + Thiamin monophosphate => ADP + Thiamine diphosphate | cytosol | 2.7.4.16 | PP_0519 | -
thiamin pyrophosphatase | H2O + Thiamine diphosphate => H+ + Phosphate + Thiamin monophosphate | cytosol | 3.6.1.15 | PP_5100 | -
8 amino 7 oxononanoate synthase | L-Alanine + Pimeloyl-[acyl-carrier protein] => 8-Amino-7-oxononanoate + Acyl carrier protein + CO2 | cytosol | 2.3.1.47 | PP_0363 | -
adenosylmethionine 8 amino 7 oxononanoate transaminase | 8-Amino-7-oxononanoate + S-Adenosyl-L-methionine <=> S-Adenosyl-4-methylthio-2-oxobutanoate + 7,8-Diaminononanoate | cytosol | 2.6.1.62 | PP_4984 or 12633_05106 | -
dethiobiotin synthase | ATP + CO2 + 7,8-Diaminononanoate => ADP + Dethiobiotin + 3 H+ + Phosphate | cytosol | 6.3.3.3 | PP_0366 | -
Biotin synthase | [2Fe-2S] iron-sulfur cluster + S-Adenosyl-L-methionine + Dethiobiotin => [2Fe-1S] desulfurated iron-sulfur cluster + Biotin + 5'-Deoxyadenosine + H+ + L-Methionine | cytosol | 2.8.1.6 | PP_0362 | -
ISC 2Fe 2S regeneration | [2Fe-1S] desulfurated iron-sulfur cluster + IscS with bound sulfur + IscU scaffold protein => 4 H+ + IscS sulfur acceptor protein + IscU with bound [2Fe-2S] cluster | cytosol | - | (PP_0842 or PP_2435) and PP_0843 | -
ISC Cysteine desulfuration | L-Cysteine + IscS sulfur acceptor protein => L-Alanine + IscS with bound sulfur | cytosol | - | PP_0842 or PP_2435 | -
MoaD sulfuration nadh assumed | IscS with bound sulfur + MoaD Protein with bound AMP + NADH => AMP + IscS sulfur acceptor protein + MoaD Protein with thiocarboxylate + NAD+ | cytosol | - | (PP_0842 or PP_2435) and PP_1293 | -
molybdopterin synthase | Cyclic pyranopterin monophosphate + Copper + 2 MoaD Protein with thiocarboxylate => 5 H+ + 2 MoaD Protein with carboxylate + Molybdopterin | cytosol | - | PP_1293 and PP_1294 | -
molybdopterin synthase sulfurylase | ATP + H+ + MoaD Protein with carboxylate => MoaD Protein with bound AMP + Diphosphate | cytosol | - | PP_0735 | -
molybdopterin adenylyltransferase | ATP + H+ + Molybdopterin => Adenylated molybdopterin + Diphosphate | cytosol | 2.7.7.75 | PP_2122 or PP_4600 | -
bis molybdenum cofactor synthase | Molybdenum cofactor + Adenylated molybdopterin => AMP + Bis-molybdenum cofactor + Copper | cytosol | - | PP_2123 | -
bis molybdopterin guanine dinucleotide synthase single GDP | Bis-molybdenum cofactor + GTP + H+ => Bis-molybdopterin mono-guanine dinucleotide + Diphosphate | cytosol | - | PP_3457 | -
bis molybdopterin guanine dinucleotide synthase | Bis-molybdopterin mono-guanine dinucleotide + GTP + H+ => Bis-molybdopterin guanine dinucleotide + Diphosphate | cytosol | - | PP_3457 | -
tungsten bispterin cofactor synthase | Adenylated molybdopterin + Tungsten binding cofactor => AMP + Tungsten bispterin cofactor + Copper | cytosol | - | PP_2123 | -
tungsten bispterin guanine dinucleotide synthase single GDP | Tungsten bispterin cofactor + GTP + H+ => Tungsten bispterin cofactor mono-guanine dinucleotide + Diphosphate | cytosol | - | PP_3457 | -
tungsten bispterin guanine dinucleotide synthase | Tungsten bispterin cofactor mono-guanine dinucleotide + GTP + H+ => Tungsten bispterin cofactor guanine dinucleotide + Diphosphate | cytosol | - | PP_3457 | -
molybdenum cofactor synthase | 2 H+ + Molybdate + Adenylated molybdopterin => AMP + Copper + H2O + Molybdenum cofactor | cytosol | - | PP_2123 | -
molybdopterin guanine dinucleotide synthase | GTP + H+ + Molybdenum cofactor => Molybdopterin guanine dinucleotide + Diphosphate | cytosol | - | PP_3457 | -
tungsten pterin cofactor synthase | 2 H+ + Adenylated molybdopterin + Tungstate => AMP + Copper + H2O + Tungsten binding cofactor | cytosol | - | PP_2123 | -
ISC 2Fe 2S Transfer | 4 H+ + IscU with bound [2Fe-2S] cluster => [2Fe-2S] iron-sulfur cluster + IscU scaffold protein | cytosol | - | PP_0844 and PP_0843 | -
5 deoxyadenosine nuclosidase | 5'-Deoxyadenosine + H2O => 5'-deoxyribose + Adenine | cytosol | - | - | -
dihydrofolate synthase | ATP + Dihydropteroate + L-Glutamate => ADP + 7,8-Dihydrofolate + H+ + Phosphate | cytosol | 6.3.2.12 | PP_1997 | -
dihydrofolate reductase | 7,8-Dihydrofolate + H+ + NADPH <=> NADP+ + 5,6,7,8-Tetrahydrofolate | cytosol | 1.5.1.3 | PP_5132 or 12633_05249 | -
gamma glutamylcysteine synthetase | ATP + L-Cysteine + L-Glutamate => ADP + Gamma-L-Glutamyl-L-cysteine + H+ + Phosphate | cytosol | 6.3.2.2 | PP_0243 | -
glutathione synthetase | ATP + Gamma-L-Glutamyl-L-cysteine + Glycine => ADP + Reduced glutathione + H+ + Phosphate | cytosol | 6.3.2.3 | PP_4993 | -
formaldehyde glutathione ligase spontaneous | Formaldehyde + Reduced glutathione <=> Hydroxymethylglutathione | cytosol | 4.4.1.22 | PP_s0001 | -
formaldehyde dehydrogenase | Hydroxymethylglutathione + NAD+ <=> S-Formylglutathione + H+ + NADH | cytosol | 1.1.1, 1.1.1.284 | PP_1616 | -
S Formylglutathione hydralase | S-Formylglutathione + H2O => Formate + Reduced glutathione + H+ | cytosol | 3.1.2.12 | 12633_01187 | -
glutathione oxidoreductase | Oxidized glutathione + H+ + NADPH <=> 2 Reduced glutathione + NADP+ | cytosol | 1.8.1.7 | PP_3819 | -
Glutamyl tRNA synthetase | ATP + L-Glutamate + TRNA (Glu) => AMP + L-Glutamyl-tRNA(Glu) + Diphosphate | cytosol | 6.1.1.17 | PP_1977 | -
glutamyl tRNA reductase | L-Glutamyl-tRNA(Glu) + H+ + NADPH => L-Glutamate 1-semialdehyde + NADP+ + TRNA (Glu) | cytosol | 1.2.1.70 | PP_0732 | -
glutamate 1 semialdehyde aminotransferase | L-Glutamate 1-semialdehyde <=> 5-Amino-4-oxopentanoate | cytosol | 5.4.3.8 | PP_4784 or 12633_04904 | -
porphobilinogen synthase | 2 5-Amino-4-oxopentanoate => 2 H2O + H+ + Porphobilinogen | cytosol | 4.2.1.24 | hemBB or hemB | -
hydroxymethylbilane synthase | H2O + 4 Porphobilinogen => Hydroxymethylbilane + 4 Ammonium | cytosol | 4.3.1.8 | PP_0186 | -
uroporphyrinogen III synthase | Hydroxymethylbilane => H2O + Uroporphyrinogen III | cytosol | 4.2.1.75 | PP_0187 or 12633_00187 | -
uroporphyrinogen methyltransferase | 2 S-Adenosyl-L-methionine + Uroporphyrinogen III => 2 S-Adenosyl-L-homocysteine + Dihydrosirohydrochlorin + H+ | cytosol | 2.1.1.107 | PP_3999 or 12633_00188 | -
sirohydrochlorin dehydrogenase NAD | Dihydrosirohydrochlorin + NAD+ => H+ + NADH + Sirohydrochlorin | cytosol | 1.3.1.76 | PP_3999 | -
sirohydrochlorin ferrochelatase | Fe2+ + Sirohydrochlorin => 3 H+ + Siroheme | cytosol | 4.99.1.4 | PP_3999 | -
uroporphyrinogen decarboxylase uroporphyrinogen III | 4 H+ + Uroporphyrinogen III => 4 CO2 + Coproporphyrinogen III | cytosol | 4.1.1.37 | PP_5074 | -
coproporphyrinogen oxidase O2 required | Coproporphyrinogen III + 2 H+ + O2 => 2 CO2 + 2 H2O + Protoporphyrinogen IX | cytosol | 1.3.3.3 | PP_0073 | -
protoporphyrinogen oxidase aerobic | 1.5 O2 + Protoporphyrinogen IX => 3 H2O + Protoporphyrin | cytosol | 1.3.3.4 | PP_0189 | -
Ferrochelatase | Fe2+ + Protoporphyrin => 2 H+ + Protoheme | cytosol | 4.99.1.1 | PP_0744 | -
O Phospho 4 hydroxy L threonine2 oxoglutarate aminotransferase | L-Glutamate + 2-Oxo-3-hydroxy-4-phosphobutanoate <=> 2-Oxoglutarate + O-Phospho-4-hydroxy-L-threonine | cytosol | 2.6.1.52 | PP_1768 | -
adenosylcobyric acid synthase glutamine hydrolysing | Adenosyl cobyrinate diamide + 4 ATP + 4 L-Glutamine + 4 H2O => Adenosyl-cobyric acid + 4 ADP + 4 L-Glutamate + 4 H+ + 4 Phosphate | cytosol | 6.3.5.10 | PP_1677 | -
4 amino 2 methyl 5 phosphomethylpyrimidine synthetase | 5-amino-1-(5-phospho-D-ribosyl)imidazole + H2O + NAD+ => 4-Amino-2-methyl-5-phosphomethylpyrimidine + 2 Formate + 3 H+ + NADH | cytosol | - | PP_4922 | -
phosphomethylpyrimidine kinase | 4-Amino-2-methyl-5-phosphomethylpyrimidine + ATP => 2-Methyl-4-amino-5-hydroxymethylpyrimidine diphosphate + ADP | cytosol | 2.7.4.7 | PP_4782 | -
L aspartate oxidase | L-Aspartate + Ubiquinone-8 => H+ + Iminoaspartate + Ubiquinol-8 | cytosol | - | PP_1426 | -
quinolinate synthase | Dihydroxyacetone phosphate + Iminoaspartate => 2 H2O + Phosphate + Quinolinate | cytosol | 2.5.1.72 | PP_1231 | -
nicotinate nucleotide diphosphorylase carboxylating | 2 H+ + 5-Phospho-alpha-D-ribose 1-diphosphate + Quinolinate => CO2 + Nicotinate D-ribonucleotide + Diphosphate | cytosol | 2.4.2.19 | PP_0787 | -
Nicotinate nucleotide dimethylbenzimidazole phosphoribosyltransferase | 5,6-Dimethylbenzimidazole + Nicotinate D-ribonucleotide => N1-(5-Phospho-alpha-D-ribosyl)-5,6-dimethylbenzimidazole + H+ + Nicotinate | cytosol | 2.4.2.21 | PP_1679 | -
alpha ribazole 5 phosphate phosphatase | N1-(5-Phospho-alpha-D-ribosyl)-5,6-dimethylbenzimidazole + H2O => Phosphate + N1-(alpha-D-ribosyl)-5,6-dimethylbenzimidazole | cytosol | 3.1.3.73 | PP_1680 | -
Adenosylcobalamin 5 phosphate synthase | Adenosine-GDP-cobinamide + N1-(alpha-D-ribosyl)-5,6-dimethylbenzimidazole => Adenosylcobalamin + GMP + H+ | cytosol | 2.7.8.26 | PP_1681 | -
cob I alamin adenosyltransferase | ATP + Cob(I)alamin + H+ <=> Adenosylcobalamin + Inorganic triphosphate | cytosol | 2.5.1.17 | PP_1672 | -
Cobinamide adenyltransferase | ATP + Cobinamide + H+ <=> Adenosyl cobinamide + Inorganic triphosphate | cytosol | 2.5.1.17 | PP_1672 | -
Adenosyl cobinamide kinase | Adenosyl cobinamide + ATP => Adenosyl cobinamide phosphate + ADP + H+ | cytosol | 2.7.1.156 | PP_1678 or 12633_01245 | -
Adenosyl cobinamide phosphate guanyltransferase | Adenosyl cobinamide phosphate + GTP + H+ => Adenosine-GDP-cobinamide + Diphosphate | cytosol | 2.7.7.62 | PP_1678 | -
nicotinic acid mononucleotide pyrophosphorylase | ATP + H2O + Nicotinate + 5-Phospho-alpha-D-ribose 1-diphosphate => ADP + Nicotinate D-ribonucleotide + Phosphate + Diphosphate | cytosol | 2.4.2.11 | PP_4868 | -
L aspartate oxidase | L-Aspartate + Fumarate => H+ + Iminoaspartate + Succinate | cytosol | 1.5.99 | PP_1426 | -
L aspartate oxidase | L-Aspartate + O2 => Hydrogen peroxide + H+ + Iminoaspartate | cytosol | 1.4.3.16 | PP_1426 | -
Chorismate pyruvate lyase | Chorismate => 4-Hydroxybenzoate + Pyruvate | cytosol | 4.1.3.40 | 12633_05430 | -
cyclic pyranopterin monophosphate synthase | GTP + H2O => Cyclic pyranopterin monophosphate + Diphosphate | cytosol | 4.1.99.18 | PP_4597 and PP_1292 | -
3 4 Dihydroxy 2 butanone 4 phosphate synthase | D-Ribulose 5-phosphate => 3,4-dihydroxy-2-butanone 4-phosphate + Formate + H+ | cytosol | 4.1.99.12 | PP_3813 or PP_0516 or 12633_00575 | -
riboflavin synthase | 4-(1-D-Ribitylamino)-5-aminouracil + 3,4-dihydroxy-2-butanone 4-phosphate => 6,7-Dimethyl-8-(1-D-ribityl)lumazine + 2 H2O + Phosphate | cytosol | 2.5.1.9 | ribE or ribC | -
riboflavin synthase | 2 6,7-Dimethyl-8-(1-D-ribityl)lumazine => 4-(1-D-Ribitylamino)-5-aminouracil + Riboflavin | cytosol | 2.5.1.9 | PP_0517 | -
riboflavin kinase | ATP + Riboflavin => ADP + FMN + H+ | cytosol | 2.7.1.26 | PP_0602 or 12633_00686 | -
FMN adenylyltransferase | ATP + FMN + H+ => FAD + Diphosphate | cytosol | 2.7.7.2 | PP_0602 | -
FMN reductase | FMN + H+ + NADH => Reduced FMN + NAD+ | cytosol | 1.5.1.-, 1.5.1.36, 1.5.1.39 | PP_4646 | -
FMN reductase | FMN + H+ + NADPH => Reduced FMN + NADP+ | cytosol | 1.5.1.-, 1.5.1.38, 1.5.1.39 | PP_0236 or PP_1638 or PP_4646 | -
Flavin reductase (NAD) | H+ + NADH + Riboflavin => NAD+ + Reduced riboflavin | cytosol | 1.5.1.36, 1.5.1.41 | 31800_02112 or 12633_03174 or 12633_03179 | -
Erythrose 4 phosphate dehydrogenase | D-Erythrose 4-phosphate + H2O + NAD+ <=> 4-Phospho-D-erythronate + 2 H+ + NADH | cytosol | 1.2.1.72 | PP_4964 | -
Erythronate 4 phosphate 4per dehydrogenase | 4-Phospho-D-erythronate + NAD+ <=> H+ + NADH + 2-Oxo-3-hydroxy-4-phosphobutanoate | cytosol | 1.1.1.290 | PP_2117 or 12633_01622 | -
GDP diphosphokinase | ATP + GDP => AMP + H+ + Guanosine 3',5'-bis(diphosphate) | cytosol | 2.7.6.5 | PP_5302 | -
guanosine 3 5 bis diphosphate 3 diphosphatase | H2O + Guanosine 3',5'-bis(diphosphate) => GDP + Diphosphate | cytosol | 3.1.7.2 | PP_5302 | -
glutathione hydralase periplasmic | Reduced glutathione + H2O => Cys Gly + L-Glutamate | compartment p | 3.4.19, 3.4.19.13 | PP_3535 or PP_4659 | -
GTP cyclohydrolase I | GTP + H2O => 2-Amino-4-hydroxy-6-(erythro-1,2,3-trihydroxypropyl)dihydropteridine triphosphate + Formate + H+ | cytosol | 3.5.4.16 | PP_1823 or 12633_05479 | -
6 carboxy 5 6 7 8 tetrahydropterin synthase | 2-Amino-4-hydroxy-6-(erythro-1,2,3-trihydroxypropyl)dihydropteridine triphosphate + H2O => Acetaldehyde + 6-carboxy-5,6,7,8-tetrahydropterin + H+ + Inorganic triphosphate | cytosol | 4.1.2.50 | PP_2341 | -
7 deaza 7 carboxyguanine synthase | 6-carboxy-5,6,7,8-tetrahydropterin + H+ => 7-deaza-7-carboxyguanine + Ammonium | cytosol | 4.3.99.3 | 12633_04200 | -
7 cyano 7 carbaguanine synthase | ATP + 7-deaza-7-carboxyguanine + Ammonium => ADP + H2O + H+ + Phosphate + 7-cyano-7-carbaguanine | cytosol | 6.3.4.20 | 12633_04199 | -
7 cyano 7 deazaguanine reductase | 3 H+ + 2 NADPH + 7-cyano-7-carbaguanine => 2 NADP+ + 7-aminomethyl-7-deazaguanine | cytosol | 1.7.1.13 | PP_2160 | -
Dihydroneopterin triphosphate pyrophosphatase | 2-Amino-4-hydroxy-6-(erythro-1,2,3-trihydroxypropyl)dihydropteridine triphosphate + H2O => Dihydroneopterin monophosphate + H+ + Diphosphate | cytosol | 3.6.1.67 | - | -
Dihydroneopterin monophosphate dephosphorylase | Dihydroneopterin monophosphate + H2O => Dihydroneopterin + Phosphate | cytosol | 3.6.1, 3.6.1.- | - | -
Dihydroneopterin epimerase | Dihydroneopterin <=> Dihydromonapterin | cytosol | - | PP_0392 | -
Dihydromonapterin reductase | Dihydromonapterin + H+ + NADPH => NADP+ + Tetrahydromonapterin | cytosol | - | 12633_04647 | -
Dihydroneopterin triphosphate 2'-epimerase | 2-Amino-4-hydroxy-6-(erythro-1,2,3-trihydroxypropyl)dihydropteridine triphosphate => Dihydromonapterin-triphosphate | cytosol | 5.1.99. | 31800_01082 | -
GTP cyclohydrolase II 25drapp | GTP + 3 H2O => 2,5-Diamino-6-(ribosylamino)-4-(3H)-pyrimidinone 5'-phosphate + Formate + 2 H+ + Diphosphate | cytosol | 3.5.4.25 | PP_0522 or PP_0516 or PP_3813 | -
diaminohydroxyphosphoribosylaminopryrimidine deaminase 25drapp | 2,5-Diamino-6-(ribosylamino)-4-(3H)-pyrimidinone 5'-phosphate + H2O + H+ => 5-Amino-6-(5'-phosphoribosylamino)uracil + Ammonium | cytosol | 3.5.4.26 | PP_0514 | -
5 amino 6 5 phosphoribosylamino uracil reductase | 5-Amino-6-(5'-phosphoribosylamino)uracil + H+ + NADPH => 5-Amino-6-(5'-phosphoribitylamino)uracil + NADP+ | cytosol | 1.1.1.193 | PP_0514 | -
pyrimidine phosphatase | 5-Amino-6-(5'-phosphoribitylamino)uracil + H2O => 4-(1-D-Ribitylamino)-5-aminouracil + Phosphate | cytosol | 3.1.3.-, 3.1.3.104 | - | -
GTP diphosphokinase | ATP + GTP => AMP + Guanosine 3'-diphosphate 5'-triphosphate + H+ | cytosol | 2.7.6.5 | 12633_01225 or 12633_03480 | -
guanosine 3 diphosphate 5 triphosphate 3 diphosphatase | Guanosine 3'-diphosphate 5'-triphosphate + H2O => GTP + Diphosphate | cytosol | 3.1.7.2 | PP_5302 | -
guanosine 5 triphosphate 3 diphosphate diphosphatase | Guanosine 3'-diphosphate 5'-triphosphate + H2O => H+ + Phosphate + Guanosine 3',5'-bis(diphosphate) | cytosol | 3.6.1.40 | PP_5216 | -
hydroxymethylpyrimidine kinase ATP | 4-Amino-5-hydroxymethyl-2-methylpyrimidine + ATP => 4-Amino-2-methyl-5-phosphomethylpyrimidine + ADP + H+ | cytosol | 2.7.1.49 | PP_4782 or 12633_04902 | -
ISC 4Fe 4S Transfer | 4 H+ + IscU with bound [4Fe-4S] cluster => [4Fe-4S] iron-sulfur cluster + IscU scaffold protein | cytosol | - | PP_0844 and PP_0843 | -
Lipoate synthase | [4Fe-4S] iron-sulfur cluster + 2 S-Adenosyl-L-methionine + H+ + NAD+ + Octanoate (protein bound) => [2Fe-2S] iron-sulfur cluster + 2 5'-Deoxyadenosine + 2 Fe2+ + Lipoate (protein bound) + 2 L-Methionine + NADH | cytosol | - | PP_4800 | -
Lipoyl octanoyl transferase | H+ + Octanoyl-ACP (n-C8:0ACP) => Acyl carrier protein + Octanoate (protein bound) | cytosol | - | PP_4801 | -
Malonyl CoA methyltransferase | S-Adenosyl-L-methionine + Malonyl CoA => S-Adenosyl-L-homocysteine + Malonyl-CoA methyl ester | cytosol | - | PP_0365 | -
3 Oxo glutaryl ACP methyl ester synthase | H+ + Malonyl-[acyl-carrier protein] + Malonyl-CoA methyl ester => CO2 + CoA + 3-Oxo-glutaryl-[acyl-carrier protein] methyl ester | cytosol | - | PP_4379 or PP_4545 | -
3 Oxo glutaryl ACP methyl ester reductase | H+ + NADPH + 3-Oxo-glutaryl-[acyl-carrier protein] methyl ester => 3-Hydroxyglutaryl-[acyl-carrier protein] methyl ester + NADP+ | cytosol | 1.1.1.100 | PP_1914 | -
3 Oxo glutaryl ACP methyl ester dehydratase | 3-Hydroxyglutaryl-[acyl-carrier protein] methyl ester => Enoylglutaryl-[acyl-carrier protein] methyl ester + H2O | cytosol | 4.2.1.59 | PP_1602 | -
Enoylglutaryl ACP methyl ester reductase | Enoylglutaryl-[acyl-carrier protein] methyl ester + H+ + NADPH => Glutaryl-[acyl-carrier protein] methyl ester + NADP+ | cytosol | 1.3.1.10 | - | -
3 Oxo pimeloyl ACP methyl ester synthase | Glutaryl-[acyl-carrier protein] methyl ester + H+ + Malonyl-[acyl-carrier protein] => Acyl carrier protein + CO2 + 3-Oxo-pimeloyl-[acyl-carrier protein] methyl ester | cytosol | 2.3.1.41 | PP_4175 | -
3 Oxo pimeloyl ACP methyl ester reductase | H+ + NADPH + 3-Oxo-pimeloyl-[acyl-carrier protein] methyl ester => 3-Hydroxypimeloyl-[acyl-carrier protein] methyl ester + NADP+ | cytosol | 1.1.1.100 | PP_1914 | -
3 Oxo pimeloyl ACP methyl ester dehydratase | 3-Hydroxypimeloyl-[acyl-carrier protein] methyl ester => Enoylpimeloyl-[acyl-carrier protein] methyl ester + H2O | cytosol | 4.2.1.59 | PP_1602 | -
Enoylpimeloyl ACP methyl ester reductase | Enoylpimeloyl-[acyl-carrier protein] methyl ester + H+ + NADPH => NADP+ + Pimeloyl-[acyl-carrier protein] methyl ester | cytosol | 1.3.1.10 | - | -
Pimeloyl ACP methyl ester esterase | H2O + Pimeloyl-[acyl-carrier protein] methyl ester => Methanol + Pimeloyl-[acyl-carrier protein] | cytosol | 3.1.1.85 | PP_0364 | -
3 methyl 2 oxobutanoate hydroxymethyltransferase | 3-Methyl-2-oxobutanoate + H2O + 5,10-Methylenetetrahydrofolate => 2-Dehydropantoate + 5,6,7,8-Tetrahydrofolate | cytosol | 2.1.2.11 | PP_4699 or 31800_00967 or 12633_04730 | -
2 dehydropantoate 2 reductase | 2-Dehydropantoate + H+ + NADPH => NADP+ + (R)-Pantoate | cytosol | 1.1.1.169 | PP_2325 or 12633_04512 | -
pantothenate synthase | Beta-Alanine + ATP + (R)-Pantoate => AMP + H+ + (R)-Pantothenate + Diphosphate | cytosol | 6.3.2.1 | PP_4700 | -
pantothenate kinase | ATP + (R)-Pantothenate => D-4'-Phosphopantothenate + ADP + H+ | cytosol | 2.7.1.33 | PP_0438 or 12633_00475 | -
phosphopantothenate cysteine ligase | D-4'-Phosphopantothenate + CTP + L-Cysteine => N-((R)-4-Phosphopantothenoyl)-L-cysteine + CMP + H+ + Diphosphate | cytosol | 6.3.2.5 | PP_5285 | -
phosphopantothenoylcysteine decarboxylase | N-((R)-4-Phosphopantothenoyl)-L-cysteine + H+ => CO2 + Pantetheine 4'-phosphate | cytosol | 4.1.1.36 | PP_5285 | -
pantetheine phosphate adenylyltransferase | ATP + H+ + Pantetheine 4'-phosphate => Dephospho-CoA + Diphosphate | cytosol | 2.7.7.3 | PP_5123 or 12633_05241 | -
dephospho CoA kinase | ATP + Dephospho-CoA => ADP + CoA + H+ | cytosol | 2.7.1.24 | PP_0631 | -
NAD diphosphatase | H2O + NAD+ => AMP + 2 H+ + NMN | cytosol | 3.6.1.22 | 12633_01079 or 12633_03627 | -
nicotinamide nucleotide adenylyltransferase | ATP + H+ + NMN => NAD+ + Diphosphate | cytosol | 2.7.7.1 | PP_4810 | -
nicotinamide nucleotide amidase | H2O + NMN => Ammonium + Nicotinate D-ribonucleotide | cytosol | 3.5.1.42 | PP_1628 | -
NMN nucleosidase | H2O + NMN => H+ + Nicotinamide + Alpha-D-Ribose 5-phosphate | cytosol | 3.2.2.14 | Nuh | -
NAD kinase | ATP + NAD+ => ADP + H+ + NADP+ | cytosol | 2.7.1.23 | PP_2012 or 12633_01534 | -
NAD nucleosidase | H2O + NAD+ => ADPribose + H+ + Nicotinamide | cytosol | 3.2.2.5 | - | -
NAD synthase nh3 | ATP + Deamino-NAD+ + Ammonium => AMP + H+ + NAD+ + Diphosphate | cytosol | 6.3.1.5 | PP_4869 or 12633_04990 | -
pyridoxamine 5 phosphate oxidase | H2O + O2 + Pyridoxamine 5'-phosphate => Hydrogen peroxide + Ammonium + Pyridoxal 5'-phosphate | cytosol | 1.4.3.5 | PP_1129 | -
pyridoxal kinase | ATP + Pyridoxal => ADP + H+ + Pyridoxal 5'-phosphate | cytosol | 2.7.1.35 | 12633_05473 | -
SUF Cysteine desulfuration | L-Cysteine + SufSE sulfur acceptor complex => L-Alanine + SufSE with bound sulfur | cytosol | - | PP_1529 and PP_1528 | -
Cobalt precorrin 5a deacetylation | Cobalt-precorrin-5a + H2O => Acetaldehyde + Cobalt-precorrin-5b + H+ | cytosol | 3.7.1.12 | 12633_02541 | -
Aspartate 1-decarboxylase | L-Aspartate + H+ => Beta-Alanine + CO2 | cytosol | 4.1.1.11, 4.1.1.15 | 31800_00920 | -
L threonine phosphate decarboxylase | H+ + L-Threonine O-3-phosphate => D-1-Aminopropan-2-ol O-phosphate + CO2 | cytosol | 4.1.1.81 | 12633_01243 | -
2-succinyl-6-hydroxy-2,4-cyclohexadiene 1-carboxylate synthase | 2-succinyl-5-enolpyruvyl-6-hydroxy-3-cyclohexene-1-carboxylate => 2-Succinyl-6-hydroxy-2,4-cyclohexadiene-1-carboxylate + Pyruvate | cytosol | 4.2.99.20 | 12633_01771 | -

Subsystem: Cofactor and Prosthetic Group Biosynthesis